Methionine and cysteine metabolism in Lysinibacillus fusiformis ZB2
Subsystem of AGORA 1.03 Lysinibacillus fusiformis ZB2, a genome-scale metabolic model of Lysinibacillus fusiformis ZB2. It holds 25 reactions and 28 genes.

reaction | equation | compartment | EC | gene rule | PMID
Acireductone Synthase (Homo Sapiens) | 2,3-diketo-5-methylthio-1-phosphopentane + H2O => 1,2-Dihydroxy-5-(methylthio)pent-1-en-3-one + H+ + phosphate | cytosol | - | g.25748.CDS.25 | -
homoserine O-trans-acetylase | Acetyl-CoA + L-homoserine <=> O-Acetyl-L-homoserine + CoA | cytosol | 2.3.1.31 | g.25748.CDS.2348 | -
O-acetylhomoserine (thiol)-lyase | O-Acetyl-L-homoserine + Hydrogen sulfide => acetate + H+ + L-homocysteine | cytosol | 2.5.1.49 | 1231627.3.peg.2720 | -
O-Acetyl-L-homoserine acetate-lyase | O-Acetyl-L-homoserine + Reduced thioredoxin + thiosulfate(2-) <=> acetate + H+ + L-homocysteine + Sulfite + Oxidized thioredoxin | cytosol | - | 1231627.3.peg.2720 | -
cysteine synthase (Thiosulfate) | O-Acetyl-L-serine + Reduced thioredoxin + thiosulfate(2-) <=> acetate + L-cysteine + H+ + Sulfite + Oxidized thioredoxin | cytosol | - | 1231627.3.peg.3455 | -
Cysteine Desulfhydrase | L-cysteine + H2O => Hydrogen sulfide + Ammonium + pyruvate | cytosol | 4.4.1.1, 4.4.1.28, 4.4.1.8 | g.25748.CDS.198 | -
cysteine synthase | O-Acetyl-L-serine + Hydrogen sulfide => acetate + L-cysteine + H+ | cytosol | 2.5.1.47, 2.5.1.65 | 1231627.3.peg.3455 | -
O-Acetyl-L-homoserine succinate-lyase (adding cysteine) | O-Acetyl-L-homoserine + L-cysteine => acetate + L-cystathionine + H+ | cytosol | 2.5.1.48 | 1231627.3.peg.269 | -
cystathionine b-lyase | L-cystathionine + H2O => L-homocysteine + Ammonium + pyruvate | cytosol | 4.4.1.8 | 1231627.3.peg.268 or 1231627.3.peg.2894 | -
Adenosylhomocysteinase | S-Adenosyl-L-homocysteine + H2O <=> Adenosine + L-homocysteine | cytosol | - | g.25748.CDS.740 or g.25748.CDS.1611 or g.25748.CDS.1231 | -
Methionine Synthase | 5-Methyltetrahydrofolate + L-homocysteine => H+ + L-methionine + 5,6,7,8-Tetrahydrofolate | cytosol | 2.1.1.13 | 1231627.3.peg.4063 | -
Methionine Adenosyltransferase | ATP + H2O + L-methionine => S-Adenosyl-L-methionine + phosphate + Diphosphate | cytosol | 2.5.1.6 | g.25748.CDS.2245 | -
S-Adenosyl-L-methionine DNA cytosine-5--methyltransferase | S-Adenosyl-L-methionine + DNA cytosine => S-Adenosyl-L-homocysteine + DNA 5-methylcytosine + H+ | cytosol | - | g.25748.CDS.1613 | -
S-adenosylhomocysteine nucleosidase reversible | S-Adenosyl-L-homocysteine + H2O <=> Adenine + S-Ribosyl-L-homocysteine | cytosol | 3.2.2.9 | (g.25748.CDS.3732 or g.25748.CDS.386) and (g.25748.CDS.3732 or g.25748.CDS.386) | -
S-ribosylhomocysteine cleavage enzyme | S-Ribosyl-L-homocysteine => 4,5-dihydroxy-2,3-pentanedione + L-homocysteine | cytosol | 4.4.1.21 | g.25748.CDS.1068 | -
O-succinylhomoserine lyase reversible | L-cysteine + O-Succinyl-L-homoserine <=> L-cystathionine + H+ + Succinate | cytosol | - | 1231627.3.peg.269 | -
O-succinylhomoserine lyase (elimination), reversible | H2O + O-Succinyl-L-homoserine <=> 2-Oxobutanoate + H+ + Ammonium + Succinate | cytosol | 2.5.1.48, 4.2.99.9, 4.3.1 | g.25748.CDS.360 | -
O-succinylhomoserine lyase (H2S), irreversible | Hydrogen sulfide + O-Succinyl-L-homoserine => H+ + L-homocysteine + Succinate | cytosol | 2.5.1.-, 2.5.1.48 | 1231627.3.peg.269 | -
sulfite reductase (NADPH2) | 3 H2O + Hydrogen sulfide + 3 NADP+ <=> 5 H+ + 3 NADPH + Sulfite | cytosol | 1.8.1.2 | (g.25748.CDS.2724) and (g.25748.CDS.1981) | -
homoserine O-succinyltransferase | L-homoserine + Succinyl-CoA => CoA + O-Succinyl-L-homoserine | cytosol | 2.3.1.46 | 1231627.3.peg.2615 | -
3-Mercaptopyruvate Sulfurtransferase | hydrogen cyanide + 3-mercaptopyruvate => H+ + pyruvate + thiocyanate | cytosol | 2.8.1.2 | g.25748.CDS.243 | -
RE3009C | Phosphoadenosine phosphosulfate + Reduced thioredoxin => 2 H+ + adenosine 3,5-bismonophosphate(4-) + Sulfite + Oxidized thioredoxin | cytosol | - | (g.25748.CDS.2427) and (g.25748.CDS.2427) | -
Serine acetyltransferase (EC 2.3.1.30) | Acetyl-CoA + L-serine => O-Acetyl-L-serine + CoA | cytosol | - | 1231627.3.peg.3900 | -
2-keto-4-methylthiobutyrate transamination | 2-keto-4-methylthiobutyrate + L-glutamate(1-) => 2-Oxoglutarate + L-methionine | cytosol | 2.6.1.5, 2.6.1.57 | g.25748.CDS.2074 | -
L-Serine Ammonia-Lyase Ec:4.3.1.17 | L-serine => Ammonium + pyruvate | cytosol | - | (g.25748.CDS.1058) and (g.25748.CDS.1701 or g.25748.CDS.3067) | -